KBase model GCF_000016985.1: Transport
Organism: Alkaliphilus metalliredigens QYMF
60 reactions and 79 genes.
The model file names no subsystems; reactions are grouped by the subsystem or pathway that their identifiers have in BiGG, VMH, KEGG or MetaCyc, so a group may be only a fragment of its pathway.

1. Transport of dicarboxylates, extracellular (rxn05561_c0), EC 2.A.56.-.-
   H+ [extracellular space] + Fumarate [extracellular space] <-> H+ [cytosol] + Fumarate [cytosol]
   Genes: AMET_RS18630 and AMET_RS18330

2. Transport of succinate, extracellular (rxn05654_c0), EC 2.A.56.-.-
   Succinate [extracellular space] + H+ [extracellular space] <-> Succinate [cytosol] + H+ [cytosol]
   Genes: AMET_RS18630 and AMET_RS18330

3. L-methionine R-oxide transport via ABC system (rxn05614_c0)
   H2O [cytosol] + ATP [cytosol] + L-methionine R-oxide [extracellular space] -> ADP [cytosol] + Phosphate [cytosol] + H+ [cytosol] + L-methionine R-oxide [cytosol]
   Genes: AMET_RS04590 and AMET_RS19110 and AMET_RS04595 and AMET_RS19115

4. Lead (Pb+2) ABC transporter (rxn10344_c0)
   H2O [cytosol] + ATP [cytosol] + Pb [cytosol] -> ADP [cytosol] + Phosphate [cytosol] + H+ [cytosol] + Pb [extracellular space]
   Genes: AMET_RS16095 and AMET_RS19625 and AMET_RS05395

5. oligopeptide-transporting ATPase (rxn05542_c0), EC 3.6.3.23, 3.A.1.5.-
   H2O [cytosol] + ATP [cytosol] + L-alanylglycine [extracellular space] -> ADP [cytosol] + Phosphate [cytosol] + H+ [cytosol] + L-alanylglycine [cytosol]
   Genes: (AMET_RS05520 and AMET_RS16350 and AMET_RS09315 and AMET_RS14345 and AMET_RS09925 and AMET_RS10205 and AMET_RS10120 and AMET_RS14315) or AMET_RS14355 or (AMET_RS14350 and AMET_RS14320 and AMET_RS10115 and AMET_RS09920 and AMET_RS16355 and AMET_RS10200 and AMET_RS09310 and AMET_RS05515) or (AMET_RS09320 and AMET_RS08475 and AMET_RS14335 and AMET_RS10185) or (AMET_RS10100 and AMET_RS05510 and AMET_RS14365 and AMET_RS15355 and AMET_RS16370 and AMET_RS09915 and AMET_RS07480)

6. Dipeptide transport via ABC system (ala-thr) (rxn05545_c0), EC 3.A.1.5.-
   H2O [cytosol] + ATP [cytosol] + ala-L-Thr-L [extracellular space] -> ADP [cytosol] + Phosphate [cytosol] + H+ [cytosol] + ala-L-Thr-L [cytosol]
   Genes: (AMET_RS05520 and AMET_RS16350 and AMET_RS09315 and AMET_RS14345 and AMET_RS09925 and AMET_RS10205 and AMET_RS10120 and AMET_RS14315) or AMET_RS14355 or (AMET_RS14350 and AMET_RS14320 and AMET_RS10115 and AMET_RS09920 and AMET_RS16355 and AMET_RS10200 and AMET_RS09310 and AMET_RS05515) or (AMET_RS09320 and AMET_RS08475 and AMET_RS14335 and AMET_RS10185) or (AMET_RS10100 and AMET_RS05510 and AMET_RS14365 and AMET_RS15355 and AMET_RS16370 and AMET_RS09915 and AMET_RS07480)

7. Dipeptide transport via ABC system (ala-glu) (rxn05541_c0), EC 3.A.1.5.-
   H2O [cytosol] + ATP [cytosol] + ala-L-glu-L [extracellular space] -> ADP [cytosol] + Phosphate [cytosol] + H+ [cytosol] + ala-L-glu-L [cytosol]
   Genes: (AMET_RS16350 and AMET_RS05520 and AMET_RS09315 and AMET_RS14345 and AMET_RS09925 and AMET_RS10205 and AMET_RS10120 and AMET_RS14315) or AMET_RS14355 or (AMET_RS14350 and AMET_RS14320 and AMET_RS10115 and AMET_RS09920 and AMET_RS16355 and AMET_RS10200 and AMET_RS09310 and AMET_RS05515) or (AMET_RS09320 and AMET_RS08475 and AMET_RS14335 and AMET_RS10185) or (AMET_RS10100 and AMET_RS05510 and AMET_RS14365 and AMET_RS09915 and AMET_RS15355 and AMET_RS16370 and AMET_RS07480)

8. salicin transport via PEP:Pyr PTS (rxn05647_c0)
   Phosphoenolpyruvate [cytosol] + Salicin [extracellular space] <-> Pyruvate [cytosol] + Salicin-6P [cytosol]
   Genes: AMET_RS06210

9. Branched chain amino acid:H+ symporter (Leucine) (rxn05243_c0)
   H+ [extracellular space] + L-Leucine [extracellular space] <-> H+ [cytosol] + L-Leucine [cytosol]
   Genes: AMET_RS14755 and AMET_RS14760

10. chromate transport out via proton antiport (rxn05526_c0), EC 2.A.51.-.-
   H+ [extracellular space] + chromate [cytosol] <-> H+ [cytosol] + chromate [extracellular space]
   Genes: AMET_RS05280 and AMET_RS05275

11. oligopeptide-transporting ATPase (rxn05539_c0), EC 3.6.3.23, 3.A.1.5.-
   H2O [cytosol] + ATP [cytosol] + Cys-Gly [extracellular space] -> ADP [cytosol] + Phosphate [cytosol] + H+ [cytosol] + Cys-Gly [cytosol]
   Genes: (AMET_RS16350 and AMET_RS05520 and AMET_RS09315 and AMET_RS14345 and AMET_RS09925 and AMET_RS10205 and AMET_RS10120 and AMET_RS14315) or AMET_RS14355 or (AMET_RS14350 and AMET_RS14320 and AMET_RS10115 and AMET_RS09920 and AMET_RS16355 and AMET_RS10200 and AMET_RS09310 and AMET_RS05515) or (AMET_RS09320 and AMET_RS08475 and AMET_RS14335 and AMET_RS10185) or (AMET_RS05510 and AMET_RS09915 and AMET_RS10100 and AMET_RS14365 and AMET_RS15355 and AMET_RS16370 and AMET_RS07480)

12. transport of (r)-3-hydroxybutanoate [extraorganism-cytosol](passive) (rxn12405_c0)
   (R)-3-Hydroxybutanoate [extracellular space] <-> (R)-3-Hydroxybutanoate [cytosol]
   Genes: AMET_RS22650

13. Ammonia transport via diffusion (rxn05466_c0)
   NH3 [extracellular space] <-> NH3 [cytosol]
   Genes: AMET_RS16665

14. oligopeptide-transporting ATPase (rxn05535_c0), EC 3.6.3.23, 3.A.1.5.-
   H2O [cytosol] + ATP [cytosol] + Gly-Met [extracellular space] -> ADP [cytosol] + Phosphate [cytosol] + H+ [cytosol] + Gly-Met [cytosol]
   Genes: (AMET_RS05520 and AMET_RS16350 and AMET_RS09315 and AMET_RS14345 and AMET_RS09925 and AMET_RS10205 and AMET_RS10120 and AMET_RS14315) or AMET_RS14355 or (AMET_RS14350 and AMET_RS14320 and AMET_RS10115 and AMET_RS09920 and AMET_RS16355 and AMET_RS10200 and AMET_RS09310 and AMET_RS05515) or (AMET_RS09320 and AMET_RS08475 and AMET_RS14335 and AMET_RS10185) or (AMET_RS10100 and AMET_RS05510 and AMET_RS14365 and AMET_RS09915 and AMET_RS15355 and AMET_RS16370 and AMET_RS07480)

15. cytochrome oxidase bo3 (ubiquinol-8: 2.5 protons) (rxn10113_c0)
   0.5 O2 [cytosol] + 2.5 H+ [cytosol] + Ubiquinol-8 [cytosol] -> H2O [cytosol] + 2.5 H+ [extracellular space] + Ubiquinone-8 [cytosol]
   Genes: AMET_RS24315

16. oligopeptide-transporting ATPase (rxn05533_c0), EC 3.6.3.23, 3.A.1.5.-
   H2O [cytosol] + ATP [cytosol] + ala-L-asp-L [extracellular space] -> ADP [cytosol] + Phosphate [cytosol] + H+ [cytosol] + ala-L-asp-L [cytosol]
   Genes: (AMET_RS16350 and AMET_RS05520 and AMET_RS09315 and AMET_RS14345 and AMET_RS09925 and AMET_RS10205 and AMET_RS10120 and AMET_RS14315) or AMET_RS14355 or (AMET_RS14350 and AMET_RS14320 and AMET_RS10115 and AMET_RS09920 and AMET_RS16355 and AMET_RS10200 and AMET_RS09310 and AMET_RS05515) or (AMET_RS09320 and AMET_RS08475 and AMET_RS14335 and AMET_RS10185) or (AMET_RS10100 and AMET_RS05510 and AMET_RS14365 and AMET_RS09915 and AMET_RS15355 and AMET_RS16370 and AMET_RS07480)

17. Branched chain amino acid:H+ symporter (Isoleucine) (rxn05244_c0)
   H+ [extracellular space] + L-Isoleucine [extracellular space] <-> H+ [cytosol] + L-Isoleucine [cytosol]
   Genes: AMET_RS14755 and AMET_RS14760

18. melibiose transport in via symport (rxn05612_c0)
   H+ [extracellular space] + Melibiose [extracellular space] <-> H+ [cytosol] + Melibiose [cytosol]
   Genes: AMET_RS10315

19. Gly-Phe ABC transporters (rxn12850_c0), EC 3.A.1.5.-
   H2O [cytosol] + ATP [cytosol] + Gly-Phe [extracellular space] -> ADP [cytosol] + Phosphate [cytosol] + H+ [cytosol] + Gly-Phe [cytosol]
   Genes: (AMET_RS16350 and AMET_RS05520 and AMET_RS09315 and AMET_RS14345 and AMET_RS09925 and AMET_RS10205 and AMET_RS10120 and AMET_RS14315) or AMET_RS14355 or (AMET_RS14350 and AMET_RS14320 and AMET_RS10115 and AMET_RS09920 and AMET_RS16355 and AMET_RS10200 and AMET_RS09310 and AMET_RS05515) or (AMET_RS09320 and AMET_RS08475 and AMET_RS14335 and AMET_RS10185) or (AMET_RS10100 and AMET_RS05510 and AMET_RS14365 and AMET_RS15355 and AMET_RS16370 and AMET_RS09915 and AMET_RS07480)

20. ferrichrome transport via ABC system (rxn05188_c0)
   H2O [cytosol] + ATP [cytosol] + Ferrichrome [extracellular space] -> ADP [cytosol] + Phosphate [cytosol] + H+ [cytosol] + Ferrichrome [cytosol]
   Genes: AMET_RS18545

21. Butyro-betaine ABC transport (rxn05193_c0)
   H2O [cytosol] + ATP [cytosol] + Butyro-betaine [extracellular space] -> ADP [cytosol] + Phosphate [cytosol] + H+ [cytosol] + Butyro-betaine [cytosol]
   Genes: AMET_RS13865 and AMET_RS13870 and AMET_RS13875

22. Gly-Cys ABC transporters (rxn12848_c0), EC 3.A.1.5.-
   H2O [cytosol] + ATP [cytosol] + Gly-Cys [extracellular space] -> ADP [cytosol] + Phosphate [cytosol] + H+ [cytosol] + Gly-Cys [cytosol]
   Genes: (AMET_RS05520 and AMET_RS16350 and AMET_RS09315 and AMET_RS14345 and AMET_RS09925 and AMET_RS10205 and AMET_RS10120 and AMET_RS14315) or AMET_RS14355 or (AMET_RS14350 and AMET_RS14320 and AMET_RS10115 and AMET_RS09920 and AMET_RS16355 and AMET_RS10200 and AMET_RS09310 and AMET_RS05515) or (AMET_RS09320 and AMET_RS08475 and AMET_RS14335 and AMET_RS10185) or (AMET_RS10100 and AMET_RS05510 and AMET_RS14365 and AMET_RS09915 and AMET_RS15355 and AMET_RS16370 and AMET_RS07480)

23. Xanthine ion-coupled transport (rxn05202_c0), EC 2.A.40.-.-
   H+ [extracellular space] + XAN [extracellular space] <-> H+ [cytosol] + XAN [cytosol]
   Genes: AMET_RS03035

24. oligopeptide-transporting ATPase (rxn05547_c0), EC 3.6.3.23, 3.A.1.5.-
   H2O [cytosol] + ATP [cytosol] + Gly-Gln [extracellular space] -> ADP [cytosol] + Phosphate [cytosol] + H+ [cytosol] + Gly-Gln [cytosol]
   Genes: (AMET_RS05520 and AMET_RS16350 and AMET_RS09315 and AMET_RS14345 and AMET_RS09925 and AMET_RS10205 and AMET_RS10120 and AMET_RS14315) or AMET_RS14355 or (AMET_RS14350 and AMET_RS14320 and AMET_RS10115 and AMET_RS09920 and AMET_RS16355 and AMET_RS10200 and AMET_RS09310 and AMET_RS05515) or (AMET_RS09320 and AMET_RS08475 and AMET_RS14335 and AMET_RS10185) or (AMET_RS05510 and AMET_RS10100 and AMET_RS14365 and AMET_RS15355 and AMET_RS16370 and AMET_RS09915 and AMET_RS07480)

25. riboflavin transport in via proton symport (rxn05645_c0)
   H+ [extracellular space] + Riboflavin [extracellular space] <-> H+ [cytosol] + Riboflavin [cytosol]
   Genes: AMET_RS03965

26. ATP phosphohydrolase (vitamin B12-importing) (rxn05515_c0), EC 3.6.3.33
   H2O [cytosol] + ATP [cytosol] + Vitamin B12r [extracellular space] -> ADP [cytosol] + Phosphate [cytosol] + H+ [cytosol] + Vitamin B12r [cytosol]
   Genes: AMET_RS17770 and AMET_RS17780 and AMET_RS17775

27. Mg2+-importing ATPase (rxn10571_c0), EC 3.6.3.2, 7.2.2.m
   H2O [cytosol] + ATP [cytosol] + Mg [extracellular space] -> ADP [cytosol] + Phosphate [cytosol] + H+ [cytosol] + Mg [cytosol]

28. monosaccharide-transporting ATPase (rxn05549_c0), EC 3.6.3.17
   H2O [cytosol] + ATP [cytosol] + Thyminose [extracellular space] -> ADP [cytosol] + Phosphate [cytosol] + H+ [cytosol] + Thyminose [cytosol]
   Genes: AMET_RS02290 and AMET_RS02295 and AMET_RS02955

29. L-tryptophan transport in via proton symport (rxn05663_c0), EC 2.A.3.1.-
   L-Tryptophan [extracellular space] + H+ [extracellular space] <-> L-Tryptophan [cytosol] + H+ [cytosol]
   Genes: AMET_RS22795

30. Gly-Try ABC transporters (rxn12851_c0), EC 3.A.1.5.-
   H2O [cytosol] + ATP [cytosol] + Gly-Tyr [extracellular space] -> ADP [cytosol] + Phosphate [cytosol] + H+ [cytosol] + Gly-Tyr [cytosol]
   Genes: (AMET_RS05520 and AMET_RS16350 and AMET_RS09315 and AMET_RS14345 and AMET_RS09925 and AMET_RS10205 and AMET_RS10120 and AMET_RS14315) or AMET_RS14355 or (AMET_RS14350 and AMET_RS14320 and AMET_RS10115 and AMET_RS09920 and AMET_RS16355 and AMET_RS10200 and AMET_RS09310 and AMET_RS05515) or (AMET_RS09320 and AMET_RS08475 and AMET_RS14335 and AMET_RS10185) or (AMET_RS05510 and AMET_RS10100 and AMET_RS14365 and AMET_RS15355 and AMET_RS16370 and AMET_RS09915 and AMET_RS07480)

31. Proton sodium antiport (rxn05209_c0)
   H+ [cytosol] + Na+ [extracellular space] <-> H+ [extracellular space] + Na+ [cytosol]
   Genes: AMET_RS05655 or AMET_RS03455 or (AMET_RS17010 and AMET_RS03455 and AMET_RS23070 and AMET_RS18205)

32. arsenobetaine transport in via ABC system (rxn05504_c0)
   H2O [cytosol] + ATP [cytosol] + ARSENOBETAINE [extracellular space] -> ADP [cytosol] + Phosphate [cytosol] + H+ [cytosol] + ARSENOBETAINE [cytosol]
   Genes: AMET_RS13865 and AMET_RS13870 and AMET_RS13875

33. L-methionine S-oxide transport via ABC system (rxn05613_c0)
   H2O [cytosol] + ATP [cytosol] + L-Methionine S-oxide [extracellular space] -> ADP [cytosol] + Phosphate [cytosol] + H+ [cytosol] + L-Methionine S-oxide [cytosol]
   Genes: AMET_RS04590 and AMET_RS19110 and AMET_RS04595 and AMET_RS19115

34. chlorideion transport out via diffusion (rxn10473_c0)
   Cl- [cytosol] <-> Cl- [extracellular space]
   Genes: AMET_RS18310 and AMET_RS22575

35. oligopeptide-transporting ATPase (rxn05544_c0), EC 3.6.3.23, 3.A.1.5.-
   H2O [cytosol] + ATP [cytosol] + Ala-Leu [extracellular space] -> ADP [cytosol] + Phosphate [cytosol] + H+ [cytosol] + Ala-Leu [cytosol]
   Genes: (AMET_RS16350 and AMET_RS05520 and AMET_RS09315 and AMET_RS14345 and AMET_RS09925 and AMET_RS10205 and AMET_RS10120 and AMET_RS14315) or AMET_RS14355 or (AMET_RS14350 and AMET_RS14320 and AMET_RS10115 and AMET_RS09920 and AMET_RS16355 and AMET_RS10200 and AMET_RS09310 and AMET_RS05515) or (AMET_RS09320 and AMET_RS08475 and AMET_RS14335 and AMET_RS10185) or (AMET_RS05510 and AMET_RS09915 and AMET_RS14365 and AMET_RS10100 and AMET_RS15355 and AMET_RS16370 and AMET_RS07480)

36. nitrate-transporting ATPase (rxn05171_c0), EC 3.6.3.26, 7.3.2.e
   H2O [cytosol] + ATP [cytosol] + Nitrate [extracellular space] -> ADP [cytosol] + Phosphate [cytosol] + H+ [cytosol] + Nitrate [cytosol]
   Genes: AMET_RS05560

37. ethanolamine transport in/out via proton symport (rxn05551_c0), EC 2.A.3.5.-
   H+ [extracellular space] + Aminoethanol [extracellular space] <-> H+ [cytosol] + Aminoethanol [cytosol]
   Genes: AMET_RS01395

38. oligopeptide-transporting ATPase (rxn05537_c0), EC 3.6.3.23
   H2O [cytosol] + ATP [cytosol] + gly-asp-L [extracellular space] -> ADP [cytosol] + Phosphate [cytosol] + H+ [cytosol] + gly-asp-L [cytosol]
   Genes: (AMET_RS16350 and AMET_RS05520 and AMET_RS09315 and AMET_RS14345 and AMET_RS09925 and AMET_RS10205 and AMET_RS10120 and AMET_RS14315) or AMET_RS14355 or (AMET_RS14350 and AMET_RS14320 and AMET_RS10115 and AMET_RS09920 and AMET_RS16355 and AMET_RS10200 and AMET_RS09310 and AMET_RS05515) or (AMET_RS09320 and AMET_RS08475 and AMET_RS14335 and AMET_RS10185) or (AMET_RS10100 and AMET_RS05510 and AMET_RS14365 and AMET_RS09915 and AMET_RS15355 and AMET_RS16370 and AMET_RS07480)

39. Hypoxanthine ion-coupled transport (rxn05201_c0)
   H+ [extracellular space] + HYXN [extracellular space] <-> H+ [cytosol] + HYXN [cytosol]
   Genes: AMET_RS22855

40. Dipeptide transport via ABC system (gly-pro-L) (rxn05538_c0), EC 3.A.1.5.-
   H2O [cytosol] + ATP [cytosol] + gly-pro-L [extracellular space] -> ADP [cytosol] + Phosphate [cytosol] + H+ [cytosol] + gly-pro-L [cytosol]
   Genes: (AMET_RS16350 and AMET_RS05520 and AMET_RS09315 and AMET_RS14345 and AMET_RS09925 and AMET_RS10205 and AMET_RS10120 and AMET_RS14315) or AMET_RS14355 or (AMET_RS14350 and AMET_RS14320 and AMET_RS10115 and AMET_RS09920 and AMET_RS16355 and AMET_RS10200 and AMET_RS09310 and AMET_RS05515) or (AMET_RS09320 and AMET_RS08475 and AMET_RS14335 and AMET_RS10185) or (AMET_RS10100 and AMET_RS05510 and AMET_RS14365 and AMET_RS09915 and AMET_RS15355 and AMET_RS16370 and AMET_RS07480)

41. sulfate transport in via proton symport (rxn05651_c0), EC 2.A.53.-.-
   Sulfate [extracellular space] + H+ [extracellular space] <-> Sulfate [cytosol] + H+ [cytosol]
   Genes: AMET_RS04995

42. D-ribose transport out via ABC system (rxn05644_c0), EC 3.A.1.2.-
   H2O [cytosol] + ATP [cytosol] + D-Ribose [cytosol] -> ADP [cytosol] + Phosphate [cytosol] + H+ [cytosol] + D-Ribose [extracellular space]
   Genes: AMET_RS02290 and AMET_RS02955 and AMET_RS02295

43. Gly-Leu ABC transporters (rxn12849_c0), EC 3.A.1.5.-
   H2O [cytosol] + ATP [cytosol] + Gly-Leu [extracellular space] -> ADP [cytosol] + Phosphate [cytosol] + H+ [cytosol] + Gly-Leu [cytosol]
   Genes: (AMET_RS16350 and AMET_RS05520 and AMET_RS09315 and AMET_RS14345 and AMET_RS09925 and AMET_RS10205 and AMET_RS10120 and AMET_RS14315) or AMET_RS14355 or (AMET_RS14350 and AMET_RS14320 and AMET_RS10115 and AMET_RS09920 and AMET_RS16355 and AMET_RS10200 and AMET_RS09310 and AMET_RS05515) or (AMET_RS09320 and AMET_RS08475 and AMET_RS14335 and AMET_RS10185) or (AMET_RS05510 and AMET_RS09915 and AMET_RS10100 and AMET_RS14365 and AMET_RS15355 and AMET_RS16370 and AMET_RS07480)

44. Biotin ABC transporter (rxn05223_c0)
   H2O [cytosol] + ATP [cytosol] + BIOT [extracellular space] -> ADP [cytosol] + Phosphate [cytosol] + H+ [cytosol] + BIOT [cytosol]
   Genes: AMET_RS15960

45. ABC-type manganese permease complex (rxn05149_c0), EC 3.6.3.35, 3.A.1.15.-, 7.2.2.c
   H2O [cytosol] + ATP [cytosol] + Mn2+ [extracellular space] -> ADP [cytosol] + Phosphate [cytosol] + Mn2+ [cytosol] + H+ [cytosol]
   Genes: AMET_RS08140 and AMET_RS08130 and AMET_RS08135 and AMET_RS17405

46. O2 transport via diffusion (rxn05468_c0)
   O2 [extracellular space] <-> O2 [cytosol]

47. Vitamin ABC transport (rxn05187_c0)
   H2O [cytosol] + ATP [cytosol] + Vitamin B12 [extracellular space] -> ADP [cytosol] + Phosphate [cytosol] + H+ [cytosol] + Vitamin B12 [cytosol]
   Genes: AMET_RS17770 and AMET_RS17780 and AMET_RS17775

48. choline transport via proton symport (rxn09692_c0)
   H+ [extracellular space] + Choline [extracellular space] <-> H+ [cytosol] + Choline [cytosol]
   Genes: AMET_RS17040

49. Dipeptide transport via ABC system (gly-glu) (rxn05534_c0)
   H2O [cytosol] + ATP [cytosol] + gly-glu-L [extracellular space] -> ADP [cytosol] + Phosphate [cytosol] + H+ [cytosol] + gly-glu-L [cytosol]
   Genes: (AMET_RS05520 and AMET_RS16350 and AMET_RS09315 and AMET_RS14345 and AMET_RS09925 and AMET_RS10205 and AMET_RS10120 and AMET_RS14315) or AMET_RS14355 or (AMET_RS14350 and AMET_RS14320 and AMET_RS10115 and AMET_RS09920 and AMET_RS16355 and AMET_RS10200 and AMET_RS09310 and AMET_RS05515) or (AMET_RS09320 and AMET_RS08475 and AMET_RS14335 and AMET_RS10185) or (AMET_RS10100 and AMET_RS05510 and AMET_RS14365 and AMET_RS09915 and AMET_RS15355 and AMET_RS16370 and AMET_RS07480)

50. L-valine transport in via proton symport (rxn05669_c0)
   H+ [extracellular space] + L-Valine [extracellular space] <-> H+ [cytosol] + L-Valine [cytosol]
   Genes: AMET_RS14755 and AMET_RS14760

51. oligopeptide-transporting ATPase (rxn05540_c0), EC 3.6.3.23, 3.A.1.5.-
   H2O [cytosol] + ATP [cytosol] + Ala-Gln [extracellular space] -> ADP [cytosol] + Phosphate [cytosol] + H+ [cytosol] + Ala-Gln [cytosol]
   Genes: (AMET_RS05520 and AMET_RS16350 and AMET_RS09315 and AMET_RS14345 and AMET_RS09925 and AMET_RS10205 and AMET_RS10120 and AMET_RS14315) or AMET_RS14355 or (AMET_RS14350 and AMET_RS14320 and AMET_RS10115 and AMET_RS09920 and AMET_RS16355 and AMET_RS10200 and AMET_RS09310 and AMET_RS05515) or (AMET_RS09320 and AMET_RS08475 and AMET_RS14335 and AMET_RS10185) or (AMET_RS10100 and AMET_RS05510 and AMET_RS14365 and AMET_RS15355 and AMET_RS16370 and AMET_RS09915 and AMET_RS07480)

52. Uracil permease (rxn05197_c0), EC 2.A.40.-.-
   H+ [extracellular space] + Uracil [extracellular space] <-> H+ [cytosol] + Uracil [cytosol]
   Genes: AMET_RS08325 and AMET_RS03410

53. Dipeptide transport via ABC system (met-ala) (rxn05536_c0), EC 3.A.1.5.-
   H2O [cytosol] + ATP [cytosol] + met-L-ala-L [extracellular space] -> ADP [cytosol] + Phosphate [cytosol] + H+ [cytosol] + met-L-ala-L [cytosol]
   Genes: (AMET_RS05520 and AMET_RS16350 and AMET_RS09315 and AMET_RS14345 and AMET_RS09925 and AMET_RS10205 and AMET_RS10120 and AMET_RS14315) or AMET_RS14355 or (AMET_RS14350 and AMET_RS14320 and AMET_RS10115 and AMET_RS09920 and AMET_RS16355 and AMET_RS10200 and AMET_RS09310 and AMET_RS05515) or (AMET_RS09320 and AMET_RS08475 and AMET_RS14335 and AMET_RS10185) or (AMET_RS10100 and AMET_RS05510 and AMET_RS14365 and AMET_RS15355 and AMET_RS16370 and AMET_RS09915 and AMET_RS07480)

54. Dipeptide transport via ABC system (gly-asn) (rxn05546_c0), EC 3.A.1.5.-
   H2O [cytosol] + ATP [cytosol] + gly-asn-L [extracellular space] -> ADP [cytosol] + Phosphate [cytosol] + H+ [cytosol] + gly-asn-L [cytosol]
   Genes: (AMET_RS05520 and AMET_RS16350 and AMET_RS09315 and AMET_RS14345 and AMET_RS09925 and AMET_RS10205 and AMET_RS10120 and AMET_RS14315) or AMET_RS14355 or (AMET_RS14350 and AMET_RS14320 and AMET_RS10115 and AMET_RS09920 and AMET_RS16355 and AMET_RS10200 and AMET_RS09310 and AMET_RS05515) or (AMET_RS09320 and AMET_RS08475 and AMET_RS14335 and AMET_RS10185) or (AMET_RS10100 and AMET_RS05510 and AMET_RS14365 and AMET_RS15355 and AMET_RS16370 and AMET_RS09915 and AMET_RS07480)

55. oligopeptide-transporting ATPase (rxn05543_c0), EC 3.6.3.23, 3.A.1.5.-
   H2O [cytosol] + ATP [cytosol] + Ala-His [extracellular space] -> ADP [cytosol] + Phosphate [cytosol] + H+ [cytosol] + Ala-His [cytosol]
   Genes: (AMET_RS05520 and AMET_RS16350 and AMET_RS09315 and AMET_RS14345 and AMET_RS09925 and AMET_RS10205 and AMET_RS10120 and AMET_RS14315) or AMET_RS14355 or (AMET_RS14350 and AMET_RS14320 and AMET_RS10115 and AMET_RS09920 and AMET_RS16355 and AMET_RS10200 and AMET_RS09310 and AMET_RS05515) or (AMET_RS09320 and AMET_RS08475 and AMET_RS14335 and AMET_RS10185) or (AMET_RS10100 and AMET_RS05510 and AMET_RS14365 and AMET_RS09915 and AMET_RS15355 and AMET_RS16370 and AMET_RS07480)

56. CO2 transporter via diffusion (rxn05467_c0)
   CO2 [extracellular space] <-> CO2 [cytosol]

57. cobalt transport in/out via permease (no H+) (rxn10474_c0)
   Co2+ [extracellular space] -> Co2+ [cytosol]

58. transport of 4-hydroxybenzyl alcohol [extraorganism-cytosol](passive) (rxn12376_c0)
   4-Hydroxy-benzylalcohol [cytosol] -> 4-Hydroxy-benzylalcohol [extracellular space]

59. Copper transport via ABC system (rxn10481_c0)
   H2O [cytosol] + ATP [cytosol] + Cu2+ [extracellular space] -> ADP [cytosol] + Phosphate [cytosol] + Cu2+ [cytosol] + H+ [cytosol]
   Genes: AMET_RS16095 and AMET_RS19625 and AMET_RS05395 and AMET_RS05615

60. Copper-transporting ATPase (rxn05528_c0), EC 3.6.3.-, 3.6.3.4, 3.A.3.-.-
   H2O [cytosol] + ATP [cytosol] + Cu2+ [cytosol] -> ADP [cytosol] + Phosphate [cytosol] + Cu2+ [extracellular space] + H+ [cytosol]
   Genes: AMET_RS16095 and AMET_RS19625 and AMET_RS05395 and AMET_RS05615